Path2Models BMID000000140836: Lysine biosynthesis
Organism: Kluyveromyces lactis (strain ATCC 8585 / CBS 2359 / DSM 70799 / NBRC 1267 / NRRL Y-1140 / WM37)
14 reactions and 13 genes.
The model assigns no subsystems; reactions are grouped by the KEGG pathway of their KEGG reaction, so a group may be only a fragment of its pathway. Arrows are two-way because the pipeline did not curate directions.

1. ATP:L-aspartate 4-phosphotransferase (MNXR861_i), EC 2.7.2.4
   ATP + L-aspartate(1-) <-> 4-phosphonato-L-aspartic acid(2-) + ADP  (intracellular)
   Genes: KLLA0F27599g

2. L-Aspartate-4-semialdehyde:NADP+ oxidoreductase (phosphorylating) (MNXR832_i), EC 1.2.1.11
   H(+) + 4-phosphonato-L-aspartic acid(2-) + NADPH <-> L-aspartate 4-semialdehyde + NADP(+) + phosphate  (intracellular)
   Genes: KLLA0D16731g

3. L-Homoserine:NAD+ oxidoreductase (MNXR3044_i), EC 1.1.1.3
   H(+) + NADH(2-) + L-aspartate 4-semialdehyde <-> L-homoserine zwitterion + NAD(+)  (intracellular)
   Genes: KLLA0B03872g

4. L-homoserine:NADP+ oxidoreductase (MNXR3045_i), EC 1.1.1.3
   H(+) + L-aspartate 4-semialdehyde + NADPH <-> L-homoserine zwitterion + NADP(+)  (intracellular)
   Genes: KLLA0B03872g

5. N6-(L-1,3-Dicarboxypropyl)-L-lysine:NADP+ oxidoreductase (MNXR32358_i), EC 1.5.1.10, 1.5.1.9
   H2O + L-saccharopine + NADP(+) <-> H(+) + allysine zwitterion + NADPH + L-glutamate  (intracellular)
   Genes: KLLA0C18744g

6. L-2-Aminoadipate-6-semialdehyde:NAD(P)+ 6-oxidoreductase (MNXR48677_i), EC 1.2.1.31
   H(+) + alpha-Aminoadipoyl-S-acyl enzyme + NADPH <-> allysine zwitterion + NADP(+) + Holo-Lys2  (intracellular)
   Genes: KLLA0B09218g

7. L-2-Aminoadipate-6-semialdehyde:NAD(P)+ 6-oxidoreductase (MNXR59725_i), EC 1.2.1.31
   L-Aminoadipate_adenylate + Holo-Lys2 <-> H(+) + AMP + alpha-Aminoadipoyl-S-acyl enzyme  (intracellular)
   Genes: KLLA0B09218g

8. L-2-aminoadipate:2-oxoglutarate aminotransferase (MNXR30562_i), EC 2.6.1.39
   2-oxoglutarate + L-2-aminoadipate <-> 2-oxoadipate(2-) + L-glutamate  (intracellular)
   Genes: KLLA0F10021g

9. (1R,2S)-1-hydroxybutane-1,2,4-tricarboxylate:NAD+ oxidoreductase (decarboxylating) (MNXR8389_i), EC 1.1.1.286, 1.1.1.87
   NAD(+) + (1R,2S)-homoisocitrate <-> NADH(2-) + CO(2) + 2-oxoadipate(2-)  (intracellular)
   Genes: KLLA0E08339g

10. N6-(L-1,3-Dicarboxypropyl)-L-lysine:NAD+ oxidoreductase (L-lysine-forming) (MNXR4761_i), EC 1.5.1.7
   H2O + L-saccharopine + NAD(+) <-> H(+) + NADH(2-) + 2-oxoglutarate + L-lysinium(1+)  (intracellular)
   Genes: KLLA0E07987g

11. acetyl-CoA:2-oxoglutarate C-acetyltransferase (thioester-hydrolysing, carboxymethyl forming) (MNXR2925_i), EC 2.3.3.14, 4.1.3.21
   H2O + 2-oxoglutarate + acetyl-CoA(4-) <-> H(+) + (2R)-homocitrate + CoA  (intracellular)
   Genes: KLLA0E23695g or KLLA0F05489g

12. 2-Hydroxybutane-1,2,4-tricarboxylate hydro-lyase (MNXR3441_i), EC 4.2.1.114, 4.2.1.36, 4.2.1.79
   H2O + but-1-ene-1,2,4-tricarboxylate <-> (2R)-homocitrate  (intracellular)
   Genes: KLLA0C03432g or KLLA0C17314g

13. L-2-aminoadipate-6-semialdehyde:NAD(P)+ 6-oxidoreductase (MNXR59445_i), EC 1.2.1.31
   H(+) + L-2-aminoadipate + ATP <-> diphosphate(3-) + L-Aminoadipate_adenylate  (intracellular)
   Genes: KLLA0B09218g

14. Homoisocitrate hydro-lyase (MNXR2911_i), EC 4.2.1.114, 4.2.1.36
   H2O + but-1-ene-1,2,4-tricarboxylate <-> (1R,2S)-homoisocitrate  (intracellular)
   Genes: KLLA0C15125g

Genes: KLLA0F27599g, KLLA0D16731g, KLLA0B03872g, KLLA0E07987g, KLLA0C18744g, KLLA0B09218g, KLLA0E08339g, KLLA0C15125g, KLLA0E23695g, KLLA0F05489g, KLLA0F10021g, KLLA0C03432g, KLLA0C17314g